EMBL GEMs Tannerella forsythia 92A2: Valine, leucine, and isoleucine metabolism
Organism: Tannerella forsythia 92A2
8 reactions and 7 genes.
The model file names no subsystems; reactions are grouped by the subsystem or pathway that their identifiers have in BiGG, VMH, KEGG or MetaCyc, so a group may be only a fragment of its pathway.

- 3-Carboxy-2-hydroxy-4-methylpentanoate + NAD+ → 3-Carboxy-4-methyl-2-oxopentanoate + H+ + NADH in the cytosol. 3-isopropylmalate dehydrogenase (EC 1.1.1.85), encoded by leuB.
- 3-Carboxy-4-methyl-2-oxopentanoate + H+ → 4-Methyl-2-oxopentanoate + CO2 in the cytosol. 2-Oxo-4-methyl-3-carboxypentanoate decarboxylation (EC 1.1.1.85), encoded by leuB (can also be spontaneous).
- 2-Oxoglutarate + L-Leucine ⇌ 4-Methyl-2-oxopentanoate + L-Glutamate in the cytosol. Leucine transaminase (EC 2.6.1.67), encoded by BFO_RS12925.
- 2-Oxoglutarate + L-Valine ⇌ 3-Methyl-2-oxobutanoate + L-Glutamate in the cytosol. Valine transaminase (EC 2.6.1.6), encoded by BFO_RS12925.
- 3-Methyl-2-oxobutanoate + Acetyl-CoA + H2O → 3-Carboxy-3-hydroxy-4-methylpentanoate + CoA + H+ in the cytosol. 2-isopropylmalate synthase (EC 2.3.3.13), encoded by BFO_RS03625 or BFO_RS03645.
- 2-Isopropylmaleate + H2O ⇌ 3-Carboxy-3-hydroxy-4-methylpentanoate in the cytosol. 2-isopropylmalate hydratase (EC 4.2.1.33), encoded by leuC or (leuC and leuD).
- 3-Carboxy-2-hydroxy-4-methylpentanoate ⇌ 2-Isopropylmaleate + H2O in the cytosol. 3-isopropylmalate dehydratase (EC 4.2.1.33), encoded by leuC or (leuC and leuD).
- L-Threonine → 2-Oxobutanoate + Ammonium in the cytosol. L-threonine deaminase (EC 4.3.1.19), encoded by BFO_RS07595.